Common Pathway For Synthesis of Aromatic Compounds (DAHP synthase to chorismate) in Acinetobacter baylyi ADP1
Subsystem of Acinetobacter_sp._ADP1_SEED_model (yw595/SEED), a genome-scale metabolic model of Acinetobacter baylyi ADP1. It holds 7 reactions and 10 genes.

1. Phosphoenolpyruvate:D-erythrose-4-phosphate (rxn01332), EC 4.1.2.15
   H2O + Phosphoenolpyruvate + D-Erythrose4-phosphate → Phosphate + H+ + DAHP  (cytosol)
   Genes: (peg.1791) or (peg.2128) or (peg.2220)

2. 2-Dehydro-3-deoxy-D-arabino-heptonate 7-phosphate phosphate-lyase (rxn02212), EC 4.2.3.4
   DAHP → Phosphate + H+ + 5-Dehydroquinate  (cytosol)
   Genes: peg.3035

3. 3-Dehydroquinate hydro-lyase (rxn02213), EC 4.2.1.10
   5-Dehydroquinate → H2O + 3-Dehydroshikimate  (cytosol)
   Genes: (peg.1639) or (peg.1663)

4. Shikimate:NADP+ 5-oxidoreductase (rxn01740), EC 1.1.1.282
   NADP + Shikimate ⇌ NADPH + H+ + 3-Dehydroshikimate  (cytosol)
   Genes: peg.1020

5. ATP:shikimate 3-phosphotransferase (rxn01739), EC 2.7.1.71
   ATP + Shikimate ⇌ ADP + 3-phosphoshikimate  (cytosol)
   Genes: peg.3036

6. Phosphoenolpyruvate:3-phosphoshikimate (rxn02476), EC 2.5.1.19
   Phosphoenolpyruvate + 3-phosphoshikimate ⇌ Phosphate + H+ + 5-O--1-Carboxyvinyl-3-phosphoshikimate  (cytosol)
   Genes: peg.2127

7. 5-O-(1-Carboxyvinyl)-3-phosphoshikimate phosphate-lyase (rxn01255), EC 4.2.3.5
   5-O--1-Carboxyvinyl-3-phosphoshikimate → Phosphate + H+ + Chorismate  (cytosol)
   Genes: peg.1935

Genes: peg.2127, peg.3035, peg.1791, peg.2128, peg.2220, peg.3036, peg.1020, peg.1639, peg.1663, peg.1935